Azorhizobium_SEED_model (AzizBenA/iABA974_SoF1_GEM): genome-scale metabolic model of an organism or community that the file does not name
File Annotated_Hydrocow_ModelSEED.sbml in the GitHub repository AzizBenA/iABA974_SoF1_GEM.

The model has 1271 reactions, 1435 metabolites and 840 genes. Metabolites by compartment: cytosol_0 1313, extracellular_0 122.
The model file names no subsystems; reactions are grouped by the subsystem or pathway that their identifiers have in BiGG, VMH, KEGG or MetaCyc, so a group may be only a fragment of its pathway.

Subsystems (reactions, genes):
- Reactions with no subsystem: 360, 315
- Transport: 71, 99
- Exchange and demand reactions: 63, 0
- Purine metabolism: 40, 43
- Pyrimidine metabolism: 30, 29
- Fatty acid biosynthesis: 27, 30
- Porphyrin and chlorophyll metabolism: 26, 17
- Glycine, serine and threonine metabolism: 26, 46
- Arginine and proline metabolism: 25, 33
- Glycolysis / Gluconeogenesis: 21, 42
- Valine, leucine and isoleucine degradation: 20, 53
- Fatty acid elongation: 19, 45
- Glyoxylate and dicarboxylate metabolism: 19, 42
- Phenylalanine, tyrosine and tryptophan biosynthesis: 19, 19
- Lipopolysaccharide biosynthesis: 18, 10
- Cysteine and methionine metabolism: 16, 20
- Histidine metabolism: 16, 24
- Terpenoid backbone biosynthesis: 14, 11
- Folate biosynthesis: 13, 11
- Alanine, aspartate and glutamate metabolism: 13, 23
- Vitamin B6 metabolism: 12, 8
- Pantothenate and CoA biosynthesis: 12, 10
- Nicotinate and nicotinamide metabolism: 12, 12
- Pentose phosphate pathway: 12, 13
- Citrate cycle (TCA cycle): 11, 14
- One carbon pool by folate: 11, 9
- Amino sugar and nucleotide sugar metabolism: 11, 15
- Propanoate metabolism: 9, 9
- Glycerophospholipid metabolism: 9, 13
- Tyrosine metabolism: 9, 19
- Ubiquinone and other terpenoid-quinone biosynthesis: 9, 14
- Glutathione metabolism: 8, 15
- Riboflavin metabolism: 8, 6
- Valine, leucine and isoleucine biosynthesis: 8, 6
- Lysine biosynthesis: 8, 5
- Pyruvate metabolism: 8, 11
- Lysine degradation: 8, 14
- Peptidoglycan biosynthesis: 7, 5
- beta-Alanine metabolism: 7, 40
- Primary bile acid biosynthesis: 7, 10
- Fatty Acid Degradation: 7, 56
- Naphthalene degradation: 7, 11
- Starch and sucrose metabolism: 6, 5
- Streptomycin biosynthesis: 6, 7
- Thiamine metabolism: 6, 5
- Nitrogen metabolism: 6, 8
- Aminobenzoate degradation: 6, 5
- Inositol phosphate metabolism: 6, 4
- Anthocyanin biosynthesis: 6, 1
- Pentose and glucuronate interconversions: 5, 6
- Carotenoid biosynthesis: 5, 3
- Tryptophan metabolism: 5, 2
- Fructose and mannose metabolism: 5, 5
- Methane metabolism: 5, 8
- Biotin metabolism: 5, 4
- Benzoate degradation: 4, 13
- Glycerolipid metabolism: 4, 20
- Geraniol degradation: 4, 9
- Steroid biosynthesis: 4, 3
- Retinol metabolism: 4, 12
- Carbon fixation in photosynthetic organisms: 4, 7
- D-Glutamine and D-glutamate metabolism: 4, 3
- Isoquinoline alkaloid biosynthesis: 4, 2
- Synthesis and degradation of ketone bodies: 4, 8
- Galactose metabolism: 4, 7
- Chlorocyclohexane and chlorobenzene degradation: 3, 1
- alpha-Linolenic acid metabolism: 3, 8
- Taurine and hypotaurine metabolism: 3, 5
- Atrazine degradation: 3, 2
- Sulfur metabolism: 3, 4
- D-Alanine metabolism: 3, 4
- Chloroalkane and chloroalkene degradation: 3, 12
- Drug metabolism - cytochrome P450: 3, 10
- Phenylalanine metabolism: 3, 10
- Limonene and pinene degradation: 2, 1
- glycerol-3-phosphate to cytochrome bo oxidase electron transfer: 2, 1
- Fluorobenzoate degradation: 2, 1
- Phosphonate and phosphinate metabolism: 2, 2
- Ascorbate and aldarate metabolism: 2, 3
- Carbon fixation pathways in prokaryotes: 2, 6
- Cyanoamino acid metabolism: 2, 7
- Ether lipid metabolism: 2, 1
- D-Arginine and D-ornithine metabolism: 2, 3
- superpathway of chorismate metabolism: 2, 1
- Polycyclic aromatic hydrocarbon degradation: 2, 1
- Butanoate metabolism: 2, 20
- Lipid A-core biosynthesis (E. coli K-12): 2, 1
- adenosylcobalamin biosynthesis II (aerobic): 2, 1
- Toluene degradation: 2, 9
- Zeatin biosynthesis: 2, 1
- C5-Branched dibasic acid metabolism: 2, 3
- long-chain fatty acid activation: 2, 19
- Drug metabolism - other enzymes: 2, 2
- Biosynthesis of siderophore group nonribosomal peptides: 1, 1
- superpathway of purines degradation in plants: 1, 1
- (aminomethyl)phosphonate degradation: 1, 1
- pyruvate fermentation to opines: 1, 1
- L-proline biosynthesis II (from arginine): 1, 2
- Monoterpenoid biosynthesis: 1, 1
- fructan biosynthesis: 1, 1
- Clavulanic acid biosynthesis: 1, 1
- acetyl-CoA fermentation to butanoate II: 1, 4
- Bisphenol degradation: 1, 1
- succinoglycan biosynthesis: 1, 2
- Indole alkaloid biosynthesis: 1, 1
- Flavone and flavonol biosynthesis: 1, 2
- rubber biosynthesis: 1, 1
- sophoraflavanone G biosynthesis: 1, 1
- superpathway of phospholipid biosynthesis II (plants): 1, 1
- ATP biosynthesis: 1, 7
- Isoflavonoid biosynthesis: 1, 1
- catechol degradation to beta-ketoadipate: 1, 1
- Caprolactam degradation: 1, 1
- acetoin degradation: 1, 1
- ophiobolin F biosynthesis: 1, 1
- aerobic respiration I (cytochrome c): 1, 5
- Metabolism of xenobiotics by cytochrome P450: 1, 10
- Glycosphingolipid biosynthesis - ganglio series: 1, 2
- pyruvate fermentation to hexanol (engineered): 1, 3
- L-lysine biosynthesis V: 1, 1
- L-valine degradation I: 1, 1
- Sesquiterpenoid and triterpenoid biosynthesis: 1, 1
- superpathway of cytosolic glycolysis (plants), pyruvate dehydrogenase and TCA cycle: 1, 3
- trehalose biosynthesis I: 1, 2
- Novobiocin biosynthesis: 1, 1
- arsenic detoxification (mammals): 1, 1
- Polyketide sugar unit biosynthesis: 1, 1
- L-cysteine degradation III: 1, 1
- pentose phosphate pathway (oxidative branch) I: 1, 1
- 2'-deoxymugineic acid phytosiderophore biosynthesis: 1, 1
- superpathway of (Kdo)2-lipid A biosynthesis: 1, 0

Biomass reaction GramNegativeBiomass auto biomass: 0.010648 Phosphatidylglycerol dioctadecanoyl + 0.219088 L-Glutamine + 0.0250106 core oligosaccharide lipid A + 0.00309647 FAD + 0.219088 L-Glutamate + 0.00309647 Heme + DNA replication + 0.375389 L-Leucine + 0.00309647 Mg + 0.0472019 L-Tryptophan + 0.00309647 K+ + 0.211073 L-Threonine + 0.00309647 10-Formyltetrahydrofolate + 0.00309647 2-Demethylmenaquinone 8 + 0.200831 L-Aspartate + 0.285438 L-Lysine + 0.00309647 ACP + 0.010648 Isoheptadecanoylcardiolipin (B. subtilis) + 0.00309647 Siroheme + 0.010648 phosphatidylethanolamine dioctadecanoyl + 0.120677 L-Tyrosine + 0.00309647 Menaquinone 8 + 0.010648 Anteisoheptadecanoylcardiolipin (B. subtilis) + 0.00309647 5-Methyltetrahydrofolate + 0.0841036 CTP + 0.135407 GTP + 0.00309647 CoA + 40.1102 ATP + 0.00309647 Cu2+ + 0.00309647 Tetrahydrofolate + 0.154519 L-Phenylalanine + 0.0761465 L-Cysteine + 0.010648 Diisoheptadecanoylphosphatidylglycerol + 0.00309647 NAD + 0.010648 Stearoylcardiolipin (B. subtilis) + 0.00309647 Spermidine + 0.00309647 Putrescine + Protein biosynthesis + 0.010648 Dianteisoheptadecanoylphosphatidylethanolamine + 0.352233 L-Valine + 0.246697 L-Arginine + 0.427934 L-Alanine + 0.0160207 dCTP + 0.0792636 L-Histidine + 0.00309647 Pyridoxal phosphate + RNA transcription + 0.0908319 UTP + 0.184355 L-Proline + 0.241799 L-Isoleucine + 0.00309647 Ca2+ + 0.00309647 NADP + 0.00309647 fe3 + 0.127801 L-Methionine + 0.00309647 GSH + 0.00309647 Mn2+ + 0.00309647 Fe2+ + 0.0160207 dGTP + 0.00309647 TPP + 0.0160207 dATP + 35.5403 H2O + 0.00309647 Sulfate + 0.00309647 Co2+ + 0.010648 Dianteisoheptadecanoylphosphatidylglycerol + 0.200831 L-Asparagine + 0.0250106 Peptidoglycan polymer (n subunits) + 0.50987 Glycine + 0.010648 Diisoheptadecanoylphosphatidylethanolamine + 0.00309647 Calomide + 0.179456 L-Serine + 0.00309647 Riboflavin + 0.00309647 Cl- + 0.00309647 S-Adenosyl-L-methionine + 0.0160207 TTP + 0.00309647 Ubiquinone-8 + 0.0250106 Bactoprenyl diphosphate + 0.00309647 Zn2+ => 0.484601 PPi + Biomass + 0.00309647 apo-ACP + 39.9969 Phosphate + 40 H+ + 0.00309647 Cobinamide + 40 ADP + 0.0250106 Peptidoglycan polymer (n-1 subunits) + 0.00309647 Dimethylbenzimidazole